iSSON_1240 (pascalaldo/bigg_models_data): genome-scale metabolic model of an organism or community that the file does not name
File iSSON_1240.xml in the GitHub repository pascalaldo/bigg_models_data.

The model has 2695 reactions, 1938 metabolites and 1239 genes. Metabolites by compartment: cytosol 1080, periplasm 473, extracellular space 385.
The model file names no subsystems; reactions are grouped by the subsystem or pathway that their identifiers have in BiGG, VMH, KEGG or MetaCyc, so a group may be only a fragment of its pathway.

Subsystems (reactions, genes):
- Transport, Inner Membrane: 312, 206
- Transport, Outer Membrane Porin: 288, 6
- Glycerophospholipid metabolism: 248, 26
- Cofactor and Prosthetic Group Biosynthesis: 222, 176
- Exchange and demand reactions: 220, 0
- Alternate Carbon Metabolism: 175, 143
- Exchange/demand reaction: 173, 0
- Nucleotide Salvage Pathway: 138, 76
- Cell Envelope Biosynthesis: 131, 47
- Inorganic Ion Transport and Metabolism: 116, 75
- Lipopolysaccharide Biosynthesis / Recycling: 69, 50
- Membrane Lipid Metabolism: 49, 15
- Transport, Outer Membrane: 47, 25
- Oxidative Phosphorylation: 46, 83
- Arginine and proline metabolism: 39, 39
- Murein Recycling: 38, 29
- Purine and Pyrimidine Biosynthesis: 25, 22
- Transport: 25, 26
- Tyrosine, Tryptophan, and Phenylalanine Metabolism: 22, 23
- tRNA charging: 22, 23
- Glycolysis / Gluconeogenesis: 22, 30
- Reactions with no subsystem: 19, 24
- Threonine and Lysine Metabolism: 17, 17
- Valine, leucine, and isoleucine metabolism: 15, 14
- Murein Biosynthesis: 15, 9
- Citric Acid Cycle: 14, 21
- Cysteine Metabolism: 14, 22
- Methionine Metabolism: 14, 13
- Glycine and Serine Metabolism: 14, 13
- Pentose phosphate pathway: 12, 12
- Pyruvate metabolism: 11, 20
- Nitrogen metabolism: 10, 16
- Histidine metabolism: 10, 9
- Methylglyoxal Metabolism: 9, 8
- Alanine and Aspartate Metabolism: 9, 12
- Folate Metabolism: 8, 9
- Anaplerotic Reactions: 8, 9
- 4 hydroxyphenylacetate catabolism: 8, 8
- Transport, periplasmatic: 6, 1
- Glutamate metabolism: 6, 10
- Aromatic Acid Breakdown: 5, 9
- Glyoxylate Metabolism: 4, 4
- Lysine metabolism: 3, 3
- penicillin breakdown: 3, 5
- Biomass and maintenance functions: 2, 2
- ROS Detoxification: 2, 4
- Respiration: 2, 1
- Glycine, serine, alanine, and threonine metabolism: 2, 2
- 1 2 Propanediol Catabolism: 2, 2
- Tyrosine metabolism: 2, 2
- Alternate Carbon: 1, 0
- Sulfite metabolism: 1, 1
- Iron uptake and metabolism: 1, 3
- Glutathione metabolism: 1, 1
- Butanoate metabolism: 1, 1
- Ubiquinone and other terpenoid-quinone biosynthesis: 1, 1
- Selenoamino acid metabolism: 1, 1
- Sulfur metabolism: 1, 2
- Cofactor and Prosthetic Group Metabolism: 1, 4
- Nucleotides and nucleic acids: 1, 0
- Translation: 1, 1
- Fatty acid oxidation: 1, 1
- Purine synthesis: 1, 1
- Tryptophan metabolism: 1, 1
- Transport, extracellular: 1, 0
- Benzoate degradation: 1, 1
- Glycerolipid metabolism: 1, 3
- Alternate Carbon source: 1, 1
- Other Amino Acid Metabolism: 1, 1
- Pyrimidine metabolism: 1, 1
- Fructose and mannose metabolism: 1, 1
- Raffinose Metabolism: 1, 1

Biomass reaction E. coli biomass objective function (iJO1366) - WT - with 53.95 GAM estimate: 0.000223 10-Formyltetrahydrofolate [cytosol] + 0.000223 2-Demethylmenaquinol 8 [cytosol] + 2.5e-05 [2Fe-2S] iron-sulfur cluster [cytosol] + 0.000248 [4Fe-4S] iron-sulfur cluster [cytosol] + 0.000223 5-Methyltetrahydrofolate [cytosol] + 0.000279 Acetyl-CoA [cytosol] + 0.000223 Adenosylcobalamin [cytosol] + 0.499149 L-Alanine [cytosol] + 0.000223 S-Adenosyl-L-methionine [cytosol] + 0.28742 L-Arginine [cytosol] + 0.234232 L-Asparagine [cytosol] + 0.234232 L-Aspartate [cytosol] + 54.12 ATP [cytosol] + 0.000116 bis-molybdopterin guanine dinucleotide [cytosol] + 2e-06 Biotin [cytosol] + 0.004952 Calcium [cytosol] + 0.000223 chorismate [cytosol] + 0.004952 Chloride [cytosol] + 0.002944 cardiolipin (tetrahexadecanoyl, n-C16:0) [periplasm] + 0.00229 cardiolipin (tetrahexadec-9-enoyl, n-C16:1) [periplasm] + 0.00118 cardiolipin (tetraoctadec-11-enoyl, n-C18:1) [periplasm] + 0.000168 Coenzyme A [cytosol] + 2.4e-05 Co2+ [cytosol] + 0.008151 core oligosaccharide lipid A [extracellular space] + 0.129799 CTP [cytosol] + 0.000674 Cu2+ [cytosol] + 0.088988 L-Cysteine [cytosol] + 0.024805 dATP [cytosol] + 0.025612 dCTP [cytosol] + 0.025612 dGTP [cytosol] + 0.024805 dTTP [cytosol] + 0.000223 Enterochelin [cytosol] + 0.000223 Flavin adenine dinucleotide oxidized [cytosol] + 0.006388 Fe2+ [cytosol] + 0.007428 Fe3+ [cytosol] + 0.255712 L-Glutamine [cytosol] + 0.255712 L-Glutamate [cytosol] + 0.595297 Glycine [cytosol] + 0.154187 Glycogen [cytosol] + 0.000223 Reduced glutathione [cytosol] + 0.209121 GTP [cytosol] + 48.7529 H2O [cytosol] + 0.000223 Heme O [cytosol] + 0.092056 L-Histidine [cytosol] + 0.282306 L-Isoleucine [cytosol] + 0.18569 potassium [cytosol] + 0.437778 L-Leucine [cytosol] + 3e-06 lipoate (protein bound) [cytosol] + 0.333448 L-Lysine [cytosol] + 3.1e-05 Malonyl-CoA [cytosol] + 0.149336 L-Methionine [cytosol] + 0.008253 magnesium [cytosol] + 0.000223 5,10-Methylenetetrahydrofolate [cytosol] + 0.000658 Mn2+ [cytosol] + 7e-06 Molybdate [cytosol] + 7e-06 molybdopterin cytosine dinucleotide [cytosol] + 7e-06 molybdopterin guanine dinucleotide [cytosol] + 0.000223 Menaquinol 8 [cytosol] + 0.001345 two linked disacharide tripeptide murein units (uncrosslinked, middle of chain) [periplasm] + 0.000605 two disacharide linked murein units, tripeptide crosslinked tetrapeptide (A2pm->D-ala) (middle of chain) [periplasm] + 0.005381 two linked disacharide tetrapeptide murein units (uncrosslinked, middle of chain) [periplasm] + 0.005448 two disacharide linked murein units, tetrapeptide corsslinked tetrapeptide (A2pm->D-ala) (middle of chain) [periplasm] + 0.000673 three disacharide linked murein units (tetrapeptide crosslinked tetrapeptide (A2pm->D-ala) & tetrapeptide corsslinked tetrapeptide (A2pm->D-ala)) (middle of chain) [periplasm] + 0.001787 Nicotinamide adenine dinucleotide [cytosol] + 4.5e-05 Nicotinamide adenine dinucleotide - reduced [cytosol] + 0.000112 Nicotinamide adenine dinucleotide phosphate [cytosol] + 0.000335 Nicotinamide adenine dinucleotide phosphate - reduced [cytosol] + 0.012379 Ammonium [cytosol] + 0.000307 nickel [cytosol] + 0.012366 phosphatidylethanolamine (dihexadecanoyl, n-C16:0) [cytosol] + 0.031798 phosphatidylethanolamine (dihexadecanoyl, n-C16:0) [periplasm] + 0.009618 phosphatidylethanolamine (dihexadec-9enoyl, n-C16:1) [cytosol] + 0.024732 phosphatidylethanolamine (dihexadec-9enoyl, n-C16:1) [periplasm] + 0.004957 phosphatidylethanolamine (dioctadec-11-enoyl, n-C18:1) [cytosol] + 0.012747 phosphatidylethanolamine (dioctadec-11-enoyl, n-C18:1) [periplasm] + 0.005707 Phosphatidylglycerol (dihexadecanoyl, n-C16:0) [cytosol] + 0.004892 Phosphatidylglycerol (dihexadecanoyl, n-C16:0) [periplasm] + 0.004439 Phosphatidylglycerol (dihexadec-9-enoyl, n-C16:1) [cytosol] + 0.003805 Phosphatidylglycerol (dihexadec-9-enoyl, n-C16:1) [periplasm] + 0.002288 Phosphatidylglycerol (dioctadec-11-enoyl, n-C18:1) [cytosol] + 0.001961 Phosphatidylglycerol (dioctadec-11-enoyl, n-C18:1) [periplasm] + 0.180021 L-Phenylalanine [cytosol] + 0.000223 Protoheme [cytosol] + 0.214798 L-Proline [cytosol] + 0.03327 Putrescine [cytosol] + 0.000223 Pyridoxal 5'-phosphate [cytosol] + 0.000223 Ubiquinol-8 [cytosol] + 0.000223 Riboflavin [cytosol] + 0.209684 L-Serine [cytosol] + 0.000223 Siroheme [cytosol] + 0.004126 Sulfate [cytosol] + 0.006744 Spermidine [cytosol] + 9.8e-05 Succinyl-CoA [cytosol] + 0.000223 5,6,7,8-Tetrahydrofolate [cytosol] + 0.000223 Thiamine diphosphate [cytosol] + 0.246506 L-Threonine [cytosol] + 0.055234 L-Tryptophan [cytosol] + 0.133993 L-Tyrosine [cytosol] + 5.5e-05 Undecaprenyl diphosphate [cytosol] + 0.140101 UTP [cytosol] + 0.411184 L-Valine [cytosol] + 0.000324 Zinc [cytosol] => 53.95 ADP [cytosol] + 53.95 H+ [cytosol] + 53.9459 Phosphate [cytosol] + 0.749831 Diphosphate [cytosol]

Biomass reaction E. coli biomass objective function (iJO1366) - core - with 53.95 GAM estimate: 0.000223 10-Formyltetrahydrofolate [cytosol] + 2.6e-05 [2Fe-2S] iron-sulfur cluster [cytosol] + 0.000223 2-Octaprenyl-6-hydroxyphenol [cytosol] + 0.00026 [4Fe-4S] iron-sulfur cluster [cytosol] + 0.513689 L-Alanine [cytosol] + 0.000223 S-Adenosyl-L-methionine [cytosol] + 0.295792 L-Arginine [cytosol] + 0.241055 L-Asparagine [cytosol] + 0.241055 L-Aspartate [cytosol] + 54.1248 ATP [cytosol] + 0.000122 bis-molybdopterin guanine dinucleotide [cytosol] + 2e-06 Biotin [cytosol] + 0.005205 Calcium [cytosol] + 0.005205 Chloride [cytosol] + 0.000576 Coenzyme A [cytosol] + 2.5e-05 Co2+ [cytosol] + 0.133508 CTP [cytosol] + 0.000709 Cu2+ [cytosol] + 0.09158 L-Cysteine [cytosol] + 0.026166 dATP [cytosol] + 0.027017 dCTP [cytosol] + 0.027017 dGTP [cytosol] + 0.026166 dTTP [cytosol] + 0.000223 Flavin adenine dinucleotide oxidized [cytosol] + 0.006715 Fe2+ [cytosol] + 0.007808 Fe3+ [cytosol] + 0.26316 L-Glutamine [cytosol] + 0.26316 L-Glutamate [cytosol] + 0.612638 Glycine [cytosol] + 0.215096 GTP [cytosol] + 48.6015 H2O [cytosol] + 0.094738 L-Histidine [cytosol] + 0.290529 L-Isoleucine [cytosol] + 0.195193 potassium [cytosol] + 0.019456 KDO(2)-lipid IV(A) [extracellular space] + 0.450531 L-Leucine [cytosol] + 0.343161 L-Lysine [cytosol] + 0.153686 L-Methionine [cytosol] + 0.008675 magnesium [cytosol] + 0.000223 5,10-Methylenetetrahydrofolate [cytosol] + 0.000691 Mn2+ [cytosol] + 7e-06 Molybdate [cytosol] + 0.013894 two disacharide linked murein units, pentapeptide crosslinked tetrapeptide (A2pm->D-ala) (middle of chain) [periplasm] + 0.001831 Nicotinamide adenine dinucleotide [cytosol] + 0.000447 Nicotinamide adenine dinucleotide phosphate [cytosol] + 0.013013 Ammonium [cytosol] + 0.000323 nickel [cytosol] + 0.017868 phosphatidylethanolamine (dihexadecanoyl, n-C16:0) [cytosol] + 0.045946 phosphatidylethanolamine (dihexadecanoyl, n-C16:0) [periplasm] + 0.054154 phosphatidylethanolamine (dihexadec-9enoyl, n-C16:1) [cytosol] + 0.02106 phosphatidylethanolamine (dihexadec-9enoyl, n-C16:1) [periplasm] + 0.185265 L-Phenylalanine [cytosol] + 0.000223 Protoheme [cytosol] + 0.221055 L-Proline [cytosol] + 0.000223 Pyridoxal 5'-phosphate [cytosol] + 0.000223 Riboflavin [cytosol] + 0.215792 L-Serine [cytosol] + 0.000223 Siroheme [cytosol] + 0.004338 Sulfate [cytosol] + 0.000223 5,6,7,8-Tetrahydrofolate [cytosol] + 0.000223 Thiamine diphosphate [cytosol] + 0.253687 L-Threonine [cytosol] + 0.056843 L-Tryptophan [cytosol] + 0.137896 L-Tyrosine [cytosol] + 5.5e-05 Undecaprenyl diphosphate [cytosol] + 0.144104 UTP [cytosol] + 0.423162 L-Valine [cytosol] + 0.000341 Zinc [cytosol] => 53.95 ADP [cytosol] + 53.95 H+ [cytosol] + 53.9457 Phosphate [cytosol] + 0.773903 Diphosphate [cytosol]